One subsystem of SRR9205930.asm1 (Gibbons-Lab/2021_microbiome_course_data), a genome-scale metabolic model of an organism or community that the file does not name: 5 reactions and 4 genes.
The model file names no subsystems; reactions are grouped by the subsystem or pathway that their identifiers have in BiGG, VMH, KEGG or MetaCyc, so a group may be only a fragment of its pathway.

reaction | equation | compartment | EC | gene rule | PMID
FORAMD | Formamide + H2O => Formate + Ammonium | cytosol | 3.5.1.49 | - | -
Inositol catabolic reactions  lumped | 2-Inosose + ATP => ADP + Dihydroxyacetone phosphate + 2 H+ + Malonate semialdehyde | cytosol | - | k141_52_213 | -
Alpha N arabinofuranosidase | Alpha L Arabinan + 3 H2O => 3 L-Arabinose | extracellular space | - | k141_28_21 | -
B phosphoglucomutase | Beta D glucose 6 phosphate <=> Beta D Glucose 1 phosphate | cytosol | 5.4.2.6 | k141_38_20 | -
Succinate dehydrogenase | Flavin adenine dinucleotide reduced [cytosol] + 2 H+ [extracellular space] + Menaquinone 7 [cytosol] => Flavin adenine dinucleotide oxidized [cytosol] + 2 H+ [cytosol] + Menaquinol 7 [cytosol] | several | - | k141_21_105 | -

Subsystem: Carbohydrates and related molecules